One subsystem of Arnold2014_WT_Cntl_Loopless_Rmin (HAHerrmann/FluxSamplingCol0Fum2), a genome-scale metabolic model of Arabidopsis thaliana: 5 reactions and 15 genes.

reaction | equation | compartment | EC | gene rule | PMID
G6P dehydrogenase | Glucose 6-phosphate + NADP+ -> H+, proton + NADPH + Glucono-delta-lactone-6-phosphate | chloroplast | 1.1.1.49 | G6PD2 [AT5G13110] or G6PD3 [AT1G24280] or G6PD5 [AT3G27300] or G6PD1 [AT5G35790] or G6PD4 [AT1G09420] | - Closed in the default model.
6-Phosphogluconolactonase | Glucono-delta-lactone-6-phosphate + H2O, water -> H+, proton + 6-Phospho-D-gluconate | chloroplast | 3.1.1.31 | PGL1 [AT1G13700] or PGL2 [AT3G49360] or PGL5 [AT5G24420] or PGL4 [AT5G24410] or EMB2024 [AT5G24400] | - Closed in the default model.
6PG dehydrogenase | 6-Phospho-D-gluconate + NAD+ -> CO2, carbon dioxide + Ribulose 5-phosphate + NADH | chloroplast | 1.1.1.44 | AT3G02360 or AT1G64190 or AT5G41670 | - Closed in the default model.
6PG dehydrogenase | NADP+ + 6-Phospho-D-gluconate -> CO2, carbon dioxide + Ribulose 5-phosphate + NADPH | chloroplast | 1.1.1.44 | AT3G02360 or AT1G64190 or AT5G41670 | - Closed in the default model.
Transaldolase | Sedoheptulose 7-phosphate + Glyceraldehyde 3-phosphate -> Fructose 6-phosphate + Erythrose 4-phosphate | chloroplast | 2.2.1.2 | TRA2 [AT5G13420] or AT1G12230 | - Closed in the default model.

Genes: G6PD2, G6PD3, G6PD5, G6PD1, G6PD4, PGL1, PGL2, PGL5, PGL4, EMB2024, AT3G02360, AT1G64190, AT5G41670, TRA2, AT1G12230

Subsystem: pentose phosphate pathway